AGORA2 Enterococcus faecium E0269: Pentose and glucuronate interconversions
Organism: Enterococcus faecium E0269
9 reactions and 10 genes.

1. L-arabinitol:NADP oxidoreductase (ABTOXy), EC 1.1.1.21
   L-arabinitol + Nicotinamide adenine dinucleotide phosphate ⇌ L-arabinose + proton + Nicotinamide adenine dinucleotide phosphate - reduced  (cytosol)
   Genes: OGE_RS09775

2. L-arabinose isomerase (ARAI), EC 5.3.1.4
   L-arabinose ⇌ L-Ribulose  (cytosol)
   Genes: OGE_RS14330

3. glucuronate isomerase (D-glucuronate) (GUI1), EC 5.3.1.12
   D-glucuronate ⇌ D-Fructuronate  (cytosol)
   Genes: OGE_RS18285

4. Mannonate oxidoreductase (MANAO), EC 1.1.1.57
   D-Mannonate + Nicotinamide adenine dinucleotide ⇌ D-Fructuronate + proton + Nicotinamide adenine dinucleotide - reduced  (cytosol)
   Genes: OGE_RS11540

5. glucuronate isomerase (D-galacturonate) (GUI2), EC 5.3.1.12
   D-Galacturonate ⇌ D-Tagaturonate  (cytosol)
   Genes: OGE_RS18285

6. tagaturonate reductase (TAGURr), EC 1.1.1.58
   D-Altronate + Nicotinamide adenine dinucleotide ⇌ proton + Nicotinamide adenine dinucleotide - reduced + D-Tagaturonate  (cytosol)
   Genes: OGE_RS18295

7. D-mannonate hydrolyase (MNNH), EC 4.2.1.8
   D-Mannonate → 2-Dehydro-3-deoxy-D-gluconate + Water  (cytosol)
   Genes: OGE_RS11535

8. L-ribulose-5-phosphate 3-epimerase (RB5PE), EC 5.1.3.22, 5.-.-.-
   L-Ribulose 5-phosphate ⇌ L-Xylulose 5-phosphate  (cytosol)
   Genes: 1138883.3.2270_38.peg or 1138883.3.2449_38.peg

9. L-ribulose-phosphate 4-epimerase (RBP4E), EC 5.1.3.4
   L-Ribulose 5-phosphate ⇌ D-xylulose 5-phosphate(2-)  (cytosol)
   Genes: OGE_RS09645 or OGE_RS14325